Transport, extracellular in Stackebrandtia nassauensis DSM 44728
Subsystem of KBase model GCF_000024545.1, a genome-scale metabolic model of Stackebrandtia nassauensis DSM 44728. It holds 3 reactions and 2 genes.
The model file names no subsystems; reactions are grouped by the subsystem or pathway that their identifiers have in BiGG, VMH, KEGG or MetaCyc, so a group may be only a fragment of its pathway.

- L-Proline [extracellular space] + Na+ [extracellular space] <=> L-Proline [cytosol] + Na+ [cytosol]. Na+/Proline-L symporter, encoded by SNAS_RS01950.
- H+ [extracellular space] + D-Mannose [extracellular space] <=> H+ [cytosol] + D-Mannose [cytosol]. D-mannose transport in via proton symport, encoded by SNAS_RS22130.
- Ca2+ [extracellular space] + H+ [cytosol] => Ca2+ [cytosol] + H+ [extracellular space]. calcium transport in/out via proton antiporter (EC 2.A.19.-.-), no gene assigned.

Genes: SNAS_RS01950, SNAS_RS22130